AGORA2 Escherichia coli 99 0713: Plant polysaccharide degradation
Organism: Escherichia coli 99 0713
6 reactions and 5 genes.

- Apigenin 7-O-beta-D-glucoside + UDP-apiose ⇌ Apigenin 7-O-[beta-D-apiosyl-(1->2)-beta-D-glucoside] + proton + UDP in the cytosol. UDP-apiose:apigenin 7-O-beta-D-glucoside 2-O-beta-D-apiofuranosyltransferase, encoded by BE07_RS20685.
- L-arabinose + ATP ⇌ ADP + beta-L-Arabinose 1-phosphate in the cytosol. ATP:L-arabinose 1-phosphotransferase, encoded by BE07_RS02345 or WP_000144081.1.
- Water + Melibiose → D-Galactose + D-glucose in the cytosol. a-galactosidase (melibiose) (EC 3.2.1.22), encoded by BE07_RS01290.
- Water + Stachyose ⇌ D-Galactose + Raffinose in the cytosol. a-galactosidase (stachyose) (EC 3.2.1.22), encoded by BE07_RS01290.
- Water + Raffinose → D-Galactose + Sucrose in the cytosol. Raffinose galactohydrolase (EC 3.2.1.22), encoded by BE07_RS01290.
- Benzaldehyde cyanohydrin + Vicianose ⇌ Water + (R)-Vicianin in the cytosol. Vicianin hydrolase, encoded by BE07_RS03605.

Genes: BE07_RS20685, BE07_RS02345, WP_000144081.1, BE07_RS01290, BE07_RS03605